NT5072 (franciscozorrilla/melanie_screen_GEMs): Nucleotide Metabolism
Organism: an organism or community that the file does not name
3 reactions and 3 genes.
The model file names no subsystems; reactions are grouped by the subsystem or pathway that their identifiers have in BiGG, VMH, KEGG or MetaCyc, so a group may be only a fragment of its pathway.

1. Adenylate kinase (Inorganic triphosphate) (ADK2), EC 2.7.4.3
   AMP + Inorganic triphosphate ⇌ ADP + Diphosphate  (cytosol)
   Genes: NZ_JVGP01000035_1_117

2. CTP synthase  NH3 (CTPS1), EC 6.3.4.2
   ATP + Ammonium + UTP → ADP + CTP + 2 H+ + Phosphate  (cytosol)
   Genes: NZ_JVGP01000014_1_2

3. 5-Methylcytosine aminohydrolase (MCSNAH), EC 3.5.4.1
   H+ + H2O + 5-Methylcytosine ⇌ Ammonium + Thymine  (cytosol)
   Genes: NZ_JVGP01000003_1_16

Genes: NZ_JVGP01000035_1_117, NZ_JVGP01000014_1_2, NZ_JVGP01000003_1_16